AGORA2 Salmonella enterica subsp enterica serovar Gallinarum str 9184, a genome-scale metabolic model of Salmonella enterica subsp enterica serovar Gallinarum str 9184: subsystems with one or two reactions

1. Salicylate hydroxylase (EC 1.14.13.1)
   1-Hydroxy-2-naphthoate + 2 H+ + NADH + O2 -> 1,2-Naphthalenediol + CO2 + H2O + NAD+  (cytosol)
   Genes: WP_000150102.1
2. salicylate,NADH:oxygen oxidoreductase (1-hydroxylating, decarboxylating), EC 1.14.13.1
   H+ + NADH + O2 + Salicylic acid, o-Hydroxybenzoic acid -> Catechol + CO2 + H2O + NAD+  (cytosol)
   Genes: WP_000150102.1
Subsystem: Polycyclic aromatic hydrocarbon degradation

1. (3S)-3-Hydroxyacyl-CoA:NAD+ oxidoreductase
   (Hydroxymethylphenyl)succinyl-CoA + NAD+ <-> Benzoylsuccinyl-CoA + H+ + NADH  (cytosol)
   Genes: SEEG9184_RS08485 or SEEG9184_RS03740
2. 4-Carboxymethyl-4-methylbut-2-en-1,4-olide methylmutase
   4-Methylmuconolactone <-> 3-Methylmuconolactone  (cytosol)
   Genes: WP_000098736.1
Subsystem: Toluene degradation

1. 3-Hydroxypropionyl-CoA hydro-lyase
   3-hydroxypropanoyl-CoA(4-) <-> H2O + acryloyl-CoA(4-)  (cytosol)
   Genes: (SEEG9184_RS03740 or SEEG9184_RS08485) or (SEEG9184_RS14925 or WP_001069113.1)
Subsystem: Carbon fixation pathways in prokaryotes

1. 8-[(1R,2R)-3-oxo-2-{(Z)-pent-2-enyl}cyclopentyl]octanoate:NADP+ 4-oxidoreductase
   8-[(1R,2R)-3-Oxo-2-{(Z)-pent-2-enyl}cyclopentyl]octanoate + NADP+ <-> 9(S),13(S)-12-Oxo-PDA + H+ + NADPH  (cytosol)
   Genes: WP_000814354.1
Subsystem: alpha-Linolenic acid metabolism

1. 2-Aminobut-2-enoate aminohydrolase (spontaneous)
   2-Aminobut-2-enoate + H2O <-> 2-Oxobutanoate + Ammonium  (cytosol)
   Genes: SEEG9184_RS15265
Subsystem: Glycine, serine and threonine metabolism

1. 2 aminoethylphosphonate pyruvate transaminase, EC 2.6.1.37
   (2-Aminoethyl)phosphonate + Pyruvate -> L-alanine + Phosphonoacetaldehyde  (cytosol)
   Genes: SEEG9184_RS18625
Subsystem: Phosphonate and phosphinate metabolism

1. Acyl-CoA:1-O-alk-1-enyl-glycero-3-phosphocholine 2-O-acyltransferase
   Acyl coenzyme A + 1-Alkenylglycerophosphocholine <-> Choline plasmalogen + CoA + H+  (cytosol)
   Genes: WP_000012137.1
Subsystem: Ether lipid metabolism

1. 4IV-alpha-N-acetyl-D-glucosaminyltransferase
   beta-D-Glucuronyl-1,3-D-galactosylproteoglycan + UDP-N-acetyl-alpha-D-glucosamine(2-) <-> alpha-N-Acetyl-D-glucosaminyl-(1->4)-beta-D-glucuronosyl-(1->3)- beta-D-galactosyl-(1->3)-beta-D-galactosyl-(1->4)-beta-D- xylos... <Preview truncated at 128 characters> + H+ + UDP  (cytosol)
   Genes: WP_000016615.1
Subsystem: Heparan sulfate degradation

1. biuret amidohydrolase
   Biuret + H2O <-> Allophanate + Ammonium  (cytosol)
   Genes: WP_000114987.1 or SEEG9184_RS02230
2. Biuret amidohydrolase
   Biuret + H2O + H+ <-> CO2 + Ammonium + Urea  (cytosol)
   Genes: WP_000114987.1 or SEEG9184_RS02230
Subsystem: Atrazine degradation

1. Benzamide diffusion extracellular to periplasm
   Benzamide [extracellular space] <-> Benzamide [periplasm]
Subsystem: Transport, extracellular

1. 1,2-dihydrodihydroxybenzoate dehydrogenase, EC 1.3.1.25
   cis-1,2-dihydroxycyclohexa-3,5-diene-1-carboxylate + NAD+ -> Catechol + CO2 + H+ + NADH  (cytosol)
   Genes: WP_000752163.1
2. 4-Carboxy-2-hydroxymuconate semialdehyde Hydrolase
   4-Carboxy-2-hydroxymuconate semialdehyde + H2O <-> 4-Carboxy-2-oxo-4-pentenoate + Formate + H+  (cytosol)
   Genes: SEEG9184_RS10250
Subsystem: Benzoate degradation

1. (3S)-citryl-CoA oxaloacetate-lyase (acetyl-CoA-forming)
   (3S)-Citryl-CoA <-> Acetyl-CoA + H+ + Oxaloacetate  (cytosol)
   Genes: SEEG9184_RS10980 or WP_000478653.1
Subsystem: C5-branched dibasic acid metabolism

1. Cytochrome c peroxidase, EC 1.11.1.5
   2 Ferrocytochrome C + Hydrogen peroxide + 2 H+ -> 2 Ferricytochrome c + 2 H2O  (cytosol)
   Genes: WP_031614881.1
2. Inorganic Diphosphatase, EC 3.6.1.1
   H2O + Diphosphate -> H+ + 2 phosphate  (cytosol)
   Genes: (WP_000055079.1 or SEEG9184_RS21840) or WP_001231952.1
Subsystem: Oxidative phosphorylation

1. isochorismatase, EC 3.3.2.1
   H2O + Isochorismate -> 2,3-Dihydro-2,3-dihydroxybenzoate + Pyruvate  (cytosol)
   Genes: SEEG9184_RS17800 or WP_001007166.1
2. 2,3-dihydro-2,3-dihydroxybenzoate dehydrogenase, EC 1.3.1.28
   2,3-Dihydro-2,3-dihydroxybenzoate + NAD+ <-> 2,3-Dihydroxybenzoate + H+ + NADH  (cytosol)
   Genes: SEEG9184_RS17795
Subsystem: Biosynthesis of siderophore group nonribosomal peptides

1. 2,6-dihydroxypseudooxynicotine hydrolase
   2,6-Dihydroxypseudooxynicotine + H2O <-> 2,6-Dihydroxypyridine + 4-Methylaminobutyrate + H+  (cytosol)
   Genes: SEEG9184_RS10250
2. 2,3-Dimethylmalate pyruvate-lyase
   2,3-Dimethylmalate <-> Propionate + Pyruvate  (cytosol)
   Genes: WP_000640012.1
Subsystem: Nicotine degradation

1. glutamyl-tRNA reductase, EC 1.2.1.70
   L-Glutamyl-tRNA(Glu) + H+ + NADPH -> L-Glutamate 1-semialdehyde + NADP+ + tRNA (Glu)  (cytosol)
   Genes: WP_000173208.1 or SEEG9184_RS14055
2. Glutamyl-tRNA synthetase, EC 6.1.1.17
   ATP + L-glutamate + tRNA (Glu) -> AMP + L-Glutamyl-tRNA(Glu) + Diphosphate  (cytosol)
   Genes: SEEG9184_RS08310
Subsystem: tRNA Charging

1. 2-Hydroxy-6-oxo-7-methylocta-2,4-dienoate acylhydrolase
   2-Hydroxy-6-oxo-7-methylocta-2,4-dienoate + H2O <-> H+ + Isobutyrate, 2-Methylpropanoate + 2-Oxopent-4-enoate  (cytosol)
   Genes: SEEG9184_RS10250
2. 2-hydroxymuconic semi-aldehyde (m-xylene)
   Acetate + H+ + 2-Oxopent-4-enoate <-> 2-Hydroxy-6-oxo-hept-2,4-dienoate + H2O  (cytosol)
   Genes: SEEG9184_RS10250
Subsystem: Xylene degradation

1. Glutathione Peroxidase, EC 1.11.1.9
   5(S)-HPETE(1-) + 2 Reduced glutathione -> 5(S)-HETE + Oxidized glutathione + H2O  (cytosol)
   Genes: SEEG9184_RS11765 or WP_001181567.1
Subsystem: Arachidonic acid metabolism

1. [Protein]-L-serine epimerase
   Protein serine <-> [Protein]-D-serine  (cytosol)
   Genes: SEEG9184_RS03275 or WP_000201800.1
2. ATP:protein-L-histidine N(pi)-phosphotransferase
   ATP + Protein histidine -> ADP + H+ + Protein N-pros-phosphohistidine  (cytosol)
   Genes: SEEG9184_RS04570 or WP_000095689.1 or SEEG9184_RS08750
Subsystem: Histone phosphorylation

1. cis-2-Methyl-5-isopropylhexa-2,5-dienal dehydrogenase
   cis-2-Methyl-5-isopropylhexa-2,5-dienal + H2O + NAD+ <-> cis-2-Methyl-5-isopropylhexa-2,5-dienoic acid + 2 H+ + NADH  (cytosol)
   Genes: WP_000799943.1 or SEEG9184_RS01550
2. trans-2-Methyl-5-isopropylhexa-2,5-dienal dehydrogenase
   H2O + NAD+ + trans-2-Methyl-5-isopropylhexa-2,5-dienal <-> 2 H+ + NADH + trans-2-Methyl-5-isopropylhexa-2,5-dienoic acid  (cytosol)
   Genes: SEEG9184_RS01550 or WP_000799943.1
Subsystem: Limonene and pinene degradation

1. N-Methylputrescine:Oxygen Oxidoreductase (Deaminating), EC 1.4.3.6
   N-methylputrescinium(2+) + O2 -> 1-methylpyrrolinium + Hydrogen peroxide + Ammonium  (cytosol)
   Genes: WP_001094307.1
Subsystem: Alkaloid synthesis

1. 3-Oxopropanoate hydro-lyase
   3-oxopropanoate <-> H2O + Propynoate  (cytosol)
   Genes: WP_000157764.1
Subsystem: Chloroalkane and chloroalkene degradation

1. Ornithine racemase
   Ornithine <-> D-ornithinium(1+)  (cytosol)
   Genes: SEEG9184_RS03740 or SEEG9184_RS08485
Subsystem: D-Arginine and D-ornithine metabolism

1. Oxalate:CoA ligase (AMP-forming), EC 6.2.1.8
   ATP + CoA + H+ + oxalate(2-) <-> AMP + oxalyl-CoA + Diphosphate  (cytosol)
   Genes: SEEG9184_RS10215 or WP_000153661.1
Subsystem: Oxalate metabolism

1. (Z)-phenylacetaldehyde-oxime hydro-lyase
   (Z)-Phenylacetaldehyde oxime <-> Benzyl cyanide + H2O  (cytosol)
   Genes: WP_076914953.1 or SEEG9184_RS03130 or SEEG9184_RS22705 or WP_000976812.1
Subsystem: Cyanoamino acid metabolism

1. phosphonoacetaldehyde hydrolase, EC 3.11.1.1
   H2O + Phosphonoacetaldehyde -> Acetaldehyde + phosphate  (cytosol)
   Genes: WP_001675137.1 or SEEG9184_RS18620
Subsystem: Aminophosphonate metabolism

1. (R)-Pantetheine Amidohydrolase, EC 3.5.1.92
   H2O + pantetheine -> cysteaminium + (R)-Pantothenate  (cytosol)
   Genes: WP_000368441.1 or SEEG9184_RS11570
2. ATP:Pantothenate 4-Phosphotransferase, EC 2.7.1.33
   N-[(R)-pantothenoyl]-L-cysteinate + ATP <-> N-((R)-4-Phosphopantothenoyl)-L-cysteine + ADP + H+  (cytosol)
   Genes: SEEG9184_RS02305
Subsystem: CoA catabolism

1. RE1944, EC 2.3.1.65
   ATP + Lipoate <-> lipoyl-AMP(1-) + Diphosphate  (cytosol)
   Genes: SEEG9184_RS21070 or SEEG9184_RS21075
Subsystem: Lipoate metabolism

1. RE3270C
   H2O + 1-phosphatidyl-1D-myo-inositol 3-phosphate(3-) <-> 1-phosphatidyl-1D-myo-inositol(1-) + phosphate  (cytosol)
   Genes: WP_000106848.1
Subsystem: Phosphatidylinositol phosphate metabolism

1. Sedoheptulose 1,7-bisphosphate 1-phosphohydrolase
   H2O + Sedoheptulose 1,7-bisphosphate -> phosphate + Sedoheptulose 7-phosphate  (cytosol)
   Genes: SEEG9184_RS10095
Subsystem: Carbon fixation in photosynthetic organisms

1. S-Adenosyl-L-methionine:unsaturated-phospholipid methyltransferase
   S-Adenosyl-L-methionine + Phospholipid olefinic fatty acid <-> S-Adenosyl-L-homocysteine + H+ + Phospholipid methylene fatty acid  (cytosol)
   Genes: SEEG9184_RS03680
2. tetrahydropalmatine:oxygen oxidoreductase
   H+ + 2 O2 + Tetrahydropalmatine -> 2 Hydrogen peroxide + Palmatine  (cytosol)
   Genes: WP_000291722.1
Subsystem: Isoquinoline alkaloid biosynthesis

1. Alcohol Dehydrogenase Bile Acid Biosynthesis
   NAD+ + 5beta-cholestane-3alpha,7alpha,26-triol <-> H+ + NADH + 3alpha,7alpha-dihydroxy-5beta-cholestan-26-al  (cytosol)
   Genes: WP_000864922.1 or SEEG9184_RS21570 or SEEG9184_RS12885 or WP_000645181.1 or SEEG9184_RS13895 or WP_000152555.1
Subsystem: Bile acid synthesis